Path2Models BMID000000142801: Ubiquinone and other terpenoid-quinone biosynthesis
Organism: Klebsiella pneumoniae KCTC 2242
30 reactions and 24 genes.
The model assigns no subsystems; reactions are grouped by the KEGG pathway of their KEGG reaction, so a group may be only a fragment of its pathway. Arrows are two-way because the pipeline did not curate directions.

1. 4-(2-carboxyphenyl)-4-oxobutanoyl-CoA dehydratase (cyclizing) (MNXR32993_i), EC 4.1.3.36
   H2O + 1,4-dihydroxy-2-naphthoyl-CoA(4-) <=> H(+) + 4-(2'-carboxyphenyl)-4-oxobutyryl-CoA  (intracellular)
   Genes: KPN2242_16400

2. O-Succinylbenzoate:CoA ligase (AMP-forming) (MNXR33936_i), EC 6.2.1.26
   diphosphate(3-) + AMP + 4-(2'-carboxyphenyl)-4-oxobutyryl-CoA <=> CoA + 2-succinatobenzoate + ATP  (intracellular)
   Genes: KPN2242_16390

3. (1R,6R)-6-hydroxy-2-succinylcyclohexa-2,4-diene-1-carboxylate hydrolyase (2-succinylbenzoate-forming) (MNXR4945_i), EC 4.2.1.113
   2-succinatobenzoate + H2O <=> (1R,6R)-2-(3-carboxylatopropanoyl)-6-hydroxycyclohexa-2,4-diene-1-carboxylate  (intracellular)
   Genes: KPN2242_16395

4. 2-succinyl-6-hydroxy-2,4-cyclohexadiene-1-carboxylate synthase (MNXR57288_i), EC 4.2.99.20
   (1R,6R)-2-(3-carboxylatopropanoyl)-6-hydroxycyclohexa-2,4-diene-1-carboxylate + pyruvate <=> 2-succinyl-5-enolpyruvyl-6-hydroxy-3-cyclohexene-1-carboxylate  (intracellular)
   Genes: KPN2242_16405

5. 2-succinyl-5-enolpyruvyl-6-hydroxy-3-cyclohexene-1-carboxylate synthase (MNXR57284_i), EC 2.2.1.9
   H(+) + 2-oxoglutarate + isochorismate(2-) <=> CO(2) + 2-succinyl-5-enolpyruvyl-6-hydroxy-3-cyclohexene-1-carboxylate  (intracellular)
   Genes: KPN2242_16410

6. 4-hydroxy-3-polyprenylbenzoate carboxy-lyase (MNXR59754_i), EC 4.1.1.-
   H(+) + 4-Hydroxy-3-polyprenylbenzoate <=> CO(2) + 2-Polyprenylphenol  (intracellular)
   Genes: KPN2242_08915 or KPN2242_16600 or KPN2242_18505 or KPN2242_24685

7. 2-polyprenylphenol,NADPH:oxygen oxidoreductase (6-hydroxylating) (MNXR18370_i)
   H2O + NADP(+) + 2-Polyprenyl-6-hydroxyphenol <=> H(+) + dioxygen + 2-Polyprenylphenol + NADPH  (intracellular)
   Genes: KPN2242_24655

8. R04987 (MNXR15867_i), EC 1.14.13.-
   3-(all-trans-octaprenyl)benzene-1,2-diol + H2O + NADP(+) <=> H(+) + 2-octaprenylphenol + dioxygen + NADPH  (intracellular)
   Genes: KPN2242_24655

9. 3-octaprenyl-4-hydroxybenzoate carboxy-lyase (MNXR3978_i), EC 4.1.1.-
   H(+) + 4-hydroxy-3-octaprenylbenzoate <=> CO(2) + 2-octaprenylphenol  (intracellular)
   Genes: KPN2242_08915 or KPN2242_16600 or KPN2242_18505 or KPN2242_24685

10. all-trans-polyprenyl diphosphate:1,4-dihydroxy-2-naphthoate polyprenyltransferase (MNXR59899_i), EC 2.5.1.74
   1,4-dihydroxy-2-naphthoate + all-trans-Octaprenyl diphosphate <=> diphosphate(3-) + CO(2) + 2-Demethylmenaquinone  (intracellular)
   Genes: KPN2242_24170

11. S-adenosyl-L-methione:demethylmenaquinone methyltransferase (MNXR59755_i), EC 2.1.1.163
   H(+) + S-adenosyl-L-homocysteine + Menaquinone <=> S-adenosyl-L-methionine + 2-Demethylmenaquinone  (intracellular)
   Genes: KPN2242_24645

12. S-adenosyl-L-methionine:3-polyprenylcatechol 1-O-methyltransferase (MNXR18371_i), EC 2.1.1.222
   H(+) + S-adenosyl-L-homocysteine + 2-Polyprenyl-6-methoxyphenol <=> S-adenosyl-L-methionine + 2-Polyprenyl-6-hydroxyphenol  (intracellular)
   Genes: KPN2242_16300

13. S-adenosyl-L-methionine:3-(all-trans-octaprenyl)benzene-1,2-diol 2-O-methyltransferase (MNXR3953_i), EC 2.1.1.222, 2.1.1.64
   H(+) + 2-methoxy-6-(all-trans-octaprenyl)phenol + S-adenosyl-L-homocysteine <=> S-adenosyl-L-methionine + 3-(all-trans-octaprenyl)benzene-1,2-diol  (intracellular)
   Genes: KPN2242_16300

14. R08781 (MNXR60921_i), EC 2.1.1.114, 2.1.1.64
   S-adenosyl-L-homocysteine + Ubiquinone <=> S-adenosyl-L-methionine + 2-Polyprenyl-3-methyl-5-hydroxy-6-methoxy-1,4-benzoquinone  (intracellular)
   Genes: KPN2242_16300

15. R08775 (MNXR60918_i), EC 1.14.13.-
   H2O + NADP(+) + 2-Polyprenyl-3-methyl-5-hydroxy-6-methoxy-1,4-benzoquinone <=> H(+) + dioxygen + NADPH + 2-Polyprenyl-3-methyl-6-methoxy-1,4-benzoquinone  (intracellular)
   Genes: KPN2242_06310

16. R08774 (MNXR60917_i), EC 2.1.1.201
   S-adenosyl-L-homocysteine + 2-Polyprenyl-3-methyl-6-methoxy-1,4-benzoquinone <=> S-adenosyl-L-methionine + 2-Polyprenyl-6-methoxy-1,4-benzoquinone  (intracellular)
   Genes: KPN2242_24645

17. R08773 (MNXR18374_i), EC 1.14.13.-
   H2O + 2-Polyprenyl-6-methoxy-1,4-benzoquinone <=> dioxygen + 2-Polyprenyl-6-methoxyphenol  (intracellular)
   Genes: KPN2242_19845

18. R04989 (MNXR36135_i), EC 1.14.13.-
   2-methoxy-6-(all-trans-octaprenyl)phenol + dioxygen + NADPH <=> 6-methoxy-2-octaprenyl-1,4-benzoquinone + H2O + NADP(+)  (intracellular)
   Genes: KPN2242_19845

19. methyltransferase (MNXR56039_i), EC 2.1.1.163, 2.1.1.201
   H(+) + S-adenosyl-L-homocysteine + 2-Octaprenyl-3-methyl-6-methoxy-1,4-benzoquinone <=> S-adenosyl-L-methionine + 6-methoxy-2-octaprenyl-1,4-benzoquinone  (intracellular)
   Genes: KPN2242_24645

20. R05614 (MNXR59897_i), EC 2.1.1.64
   H(+) + S-adenosyl-L-homocysteine + Ubiquinone-8 <=> S-adenosyl-L-methionine + 5-hydroxy-6-methoxy-3-methyl-2-octaprenyl-1,4-benzoquinone  (intracellular)
   Genes: KPN2242_16300

21. 2-Octaprenyl-3-methyl-6-methoxy-1,4-benzoquinone ,NADPH2:oxygen oxidoreductase (MNXR60025_i), EC 1.14.13.-
   H2O + NADP(+) + 5-hydroxy-6-methoxy-3-methyl-2-octaprenyl-1,4-benzoquinone <=> H(+) + dioxygen + NADPH + 2-Octaprenyl-3-methyl-6-methoxy-1,4-benzoquinone  (intracellular)
   Genes: KPN2242_06310

22. R06859 (MNXR60302_i), EC 2.1.1.163
   H(+) + Phylloquinone + S-adenosyl-L-homocysteine <=> S-adenosyl-L-methionine + demethylphylloquinone  (intracellular)
   Genes: KPN2242_24645

23. R06858 (MNXR60301_i), EC 2.5.1.-
   1,4-dihydroxy-2-naphthoate + Phytyl diphosphate <=> diphosphate(3-) + CO(2) + demethylphylloquinone  (intracellular)
   Genes: KPN2242_24170

24. Polyisopentenylpyrolinate:4-hydroxybenzoate nonaprenyltransferase (MNXR59756_i), EC 2.5.1.-, 2.5.1.39
   H(+) + diphosphate(3-) + 4-Hydroxy-3-polyprenylbenzoate <=> 4-hydroxybenzoate + all-trans-Polyprenyl diphosphate  (intracellular)
   Genes: KPN2242_00180

25. chorismate pyruvate-lyase (4-hydroxybenzoate-forming) (MNXR1161_i), EC 4.1.3.40
   4-hydroxybenzoate + pyruvate <=> chorismate(2-)  (intracellular)
   Genes: KPN2242_00175

26. chorismate hydroxymutase (MNXR3070_i), EC 5.4.4.2, 5.4.99.6
   chorismate(2-) <=> isochorismate(2-)  (intracellular)
   Genes: KPN2242_05915 or KPN2242_16415

27. all-trans-octaprenyl-diphosphate:4-hydroxybenzoate 3-octaprenyltransferase (MNXR55621_i), EC 2.5.1.-, 2.5.1.39
   4-hydroxybenzoate + all-trans-Octaprenyl diphosphate <=> diphosphate(3-) + 4-hydroxy-3-octaprenylbenzoate  (intracellular)
   Genes: KPN2242_00180

28. NADH:menaquinone oxidoreductase (MNXR59431_i), EC 1.6.5.2
   H(+) + NADH(2-) + Menaquinone <=> NAD(+) + Menaquinol  (intracellular)
   Genes: KPN2242_01905

29. NADH:phylloquinone oxidoreductase (MNXR56398_i), EC 1.6.5.2
   H(+) + NADH(2-) + Phylloquinone <=> phyllohydroquinone + NAD(+)  (intracellular)
   Genes: KPN2242_01905

30. L-tyrosine:2-oxoglutarate aminotransferase (MNXR32524_i), EC 2.6.1.1, 2.6.1.5, 2.6.1.57, 2.6.1.9
   2-oxoglutarate + L-tyrosine zwitterion <=> 3-(4-hydroxyphenyl)pyruvate + L-glutamate  (intracellular)
   Genes: KPN2242_03805 or KPN2242_15445 or KPN2242_00245 or KPN2242_09935

Genes: KPN2242_16405, KPN2242_16400, KPN2242_16390, KPN2242_16395, KPN2242_16410, KPN2242_16300, KPN2242_24655, KPN2242_08915, KPN2242_16600, KPN2242_18505, KPN2242_24685, KPN2242_00175, KPN2242_05915, KPN2242_16415, KPN2242_00180, KPN2242_24645, KPN2242_24170, KPN2242_19845, KPN2242_06310, KPN2242_01905, KPN2242_03805, KPN2242_15445, KPN2242_00245, KPN2242_09935